One subsystem of AGORA 1.03 Bacteroides graminisolvens DSM 19988, a genome-scale metabolic model of Bacteroides graminisolvens DSM 19988: 8 reactions and 11 genes.

1. glutamate racemase, EC 5.1.1.3
   D-Glutamate <-> L-glutamate(1-)  (cytosol)
   Genes: g.207058.CDS.643 or g.207058.CDS.1228

2. Glutamine Synthetase, EC 6.3.1.2
   ATP + L-glutamate(1-) + Ammonium -> ADP + L-glutamine + proton + hydrogenphosphate  (cytosol)
   Genes: g.207058.CDS.1675 or g.207058.CDS.150

3. glutaminase, EC 1.4.1.13, 1.4.7.1, 3.5.1.2
   L-glutamine + Water -> L-glutamate(1-) + Ammonium  (cytosol)
   Genes: g.207058.CDS.2743

4. glutamate dehydrogenase (NAD), EC 1.4.1.2, 1.4.1.3, 1.4.1.4
   L-glutamate(1-) + Water + Nicotinamide adenine dinucleotide -> 2-Oxoglutarate + proton + Nicotinamide adenine dinucleotide - reduced + Ammonium  (cytosol)
   Genes: g.207058.CDS.2867 or g.207058.CDS.2080

5. glutamate dehydrogenase (NADP), EC 1.4.1.13, 1.4.1.3, 1.4.1.4
   L-glutamate(1-) + Water + Nicotinamide adenine dinucleotide phosphate <-> 2-Oxoglutarate + proton + Nicotinamide adenine dinucleotide phosphate - reduced + Ammonium  (cytosol)
   Genes: g.207058.CDS.2080

6. L-Glutamate:NADP+ oxidoreductase (transaminating)
   2 L-glutamate(1-) + Nicotinamide adenine dinucleotide phosphate <-> 2-Oxoglutarate + L-glutamine + proton + Nicotinamide adenine dinucleotide phosphate - reduced  (cytosol)
   Genes: (g.207058.CDS.1740 or g.207058.CDS.709) and g.207058.CDS.1522

7. 1-pyrroline-5-carboxylate dehydrogenase, EC 1.2.1.88, 1.5.1.12
   1-Pyrroline-5-carboxylate + 2 Water + Nicotinamide adenine dinucleotide -> L-glutamate(1-) + proton + Nicotinamide adenine dinucleotide - reduced  (cytosol)
   Genes: g.207058.CDS.1736

8. 1-pyrroline-5-carboxylate dehydrogenase, EC 1.2.1.88, 1.5.1.12
   L-Glutamate 5-semialdehyde + Water + Nicotinamide adenine dinucleotide -> L-glutamate(1-) + 2 proton + Nicotinamide adenine dinucleotide - reduced  (cytosol)
   Genes: g.207058.CDS.1736

Subsystem: Glutamate metabolism